One subsystem of 156 (SBRG/bigg_models), a genome-scale metabolic model of an organism or community that the file does not name: 8 reactions and 10 genes.

1. Isocitrate lyase, EC 4.1.3.1
   Isocitrate -> Succinate + Glyoxylate  (cytosol)
   Genes: LF82_0012

2. Malate synthase, EC 2.3.3.9
   H2O + Glyoxylate + Acetyl-CoA -> CoA + L-Malate + H+  (cytosol)
   Genes: LF82_0013 or LF82_0829

3. Malic enzyme (NAD), EC 1.1.1.38, 1.1.1.39
   NAD+ + L-Malate -> Pyruvate + CO2 + NADH  (cytosol)
   Genes: LF82_1254

4. Malic enzyme (NADP), EC 1.1.1.40
   L-Malate + NADP+ -> NADPH + Pyruvate + CO2  (cytosol)
   Genes: LF82_1255

5. Inorganic diphosphatase, EC 3.6.1.1
   Diphosphate + H2O -> H+ + 2 Phosphate  (cytosol)
   Genes: LF82_2210 or LF82_1695 or LF82_1710

6. Inorganic triphosphatase, EC 3.6.1.25
   Inorganic triphosphate + H2O -> Phosphate + Diphosphate + H+  (cytosol)
   Genes: LF82_1710 or LF82_2210

7. Phosphoenolpyruvate carboxylase, EC 4.1.1.31
   H2O + Phosphoenolpyruvate + CO2 -> Oxaloacetate + H+ + Phosphate  (cytosol)
   Genes: LF82_1696

8. Phosphoenolpyruvate carboxykinase, EC 4.1.1.49
   ATP + Oxaloacetate -> Phosphoenolpyruvate + ADP + CO2  (cytosol)
   Genes: LF82_1601

Subsystem: Anaplerotic Reactions